One subsystem of iCG875 (xueliang20/MPECMM), a genome-scale metabolic model of Corynebacterium glutamicum ATCC 13032: 3 reactions and 1 gene.
The model file names no subsystems; reactions are grouped by the subsystem or pathway that their identifiers have in BiGG, VMH, KEGG or MetaCyc, so a group may be only a fragment of its pathway.

1. GTP 7 8-8 9-dihydrolase
   GTP + 4 H+ + H2O ⇌ fapnt  (cytosol)
   Genes: Cgl2695

2. Formamidopyrimidine nucleoside triphosphate 7 8-8 9-dihydrolase
   fapnt + H2O ⇌ Formate + H+ + ptp  (cytosol)
   Genes: Cgl2695

3. GTP 7 8-8 9-dihydrolase
   ptp ⇌ dattoo  (cytosol)
   Genes: Cgl2695

Subsystem: Carbohydrate Metabolism